One subsystem of KBase model GCF_000305785.2, a genome-scale metabolic model of Simiduia agarivorans SA1 = DSM 21679: 3 reactions and 2 genes.
The model file names no subsystems; reactions are grouped by the subsystem or pathway that their identifiers have in BiGG, VMH, KEGG or MetaCyc, so a group may be only a fragment of its pathway.

1. alanine racemase, EC 5.1.1.1
   L-Alanine <-> D-Alanine  (cytosol)
   Genes: M5M_RS09110

2. D-Alanine:2-oxoglutarate aminotransferase, EC 2.6.1.21
   2-Oxoglutarate + D-Alanine <-> Pyruvate + D-Glutamate  (cytosol)
   Genes: M5M_RS11770

3. D-AlanineD-Alanine ligase (ADP-forming), EC 6.3.2.4
   ATP + 2 D-Alanine -> ADP + Phosphate + H+ + Ala-Ala  (cytosol)

Genes: M5M_RS11770, M5M_RS09110

Subsystem: D-Alanine metabolism